One subsystem of eco_Lim_v1 (matthewmoore1/Limonene-Project), a genome-scale metabolic model of Escherichia coli str. K-12 substr. MG1655: 2 reactions.
The model file names no subsystems; reactions are grouped by the subsystem or pathway that their identifiers have in BiGG, VMH, KEGG or MetaCyc, so a group may be only a fragment of its pathway.

Boundary reactions, cytoplasm, leaves the system: 5'-deoxyribose; S-Adenosyl-4-methylthio-2-oxobutanoate.

Subsystem: Exchange/demand reaction